One subsystem of Model Exported from COBRA Toolbox (emilpaulitz/PCM), a genome-scale metabolic model of Arabidopsis thaliana: 21 reactions and 15 genes.

- Adenosine 5-triphosphate + L-Alanine + tRNA(Ala) => Diphosphate, Pyrophosphate + Adenosine 5-monophosphate + L-Alanyl-tRNA in the chloroplast. L-alanine:tRNA(Ala) ligase (AMP-forming) (EC 6.1.1.7), encoded by EMB1030. Imported from aragem model, gpr from Uniprot
- Adenosine 5-triphosphate + Cysteine + tRNA(Cys) <=> Diphosphate, Pyrophosphate + Adenosine 5-monophosphate + L-Cysteinyl-tRNA(Cys) in the chloroplast. L-Cysteine:tRNA(Cys) ligase (AMP-forming) (EC 6.1.1.16), encoded by SYCO ARATH.
- Adenosine 5-triphosphate + L-Methionine + tRNA(Met) <=> Diphosphate, Pyrophosphate + Adenosine 5-monophosphate + L-Methionyl-tRNA in the chloroplast. L-Methionine:tRNAMet ligase (AMP-forming) (EC 6.1.1.10), encoded by OVA1.
- Adenosine 5-triphosphate + L-Isoleucine + tRNA(Ile) <=> Diphosphate, Pyrophosphate + Adenosine 5-monophosphate + L-Isoleucyl-tRNA(Ile) in the chloroplast. L-Isoleucine:tRNA(Ile) ligase (AMP-forming) (EC 6.1.1.5), encoded by OVA2.
- Adenosine 5-triphosphate + L-Valine + tRNA(Val) <=> Diphosphate, Pyrophosphate + Adenosine 5-monophosphate + L-Valyl-tRNA(Val) in the chloroplast. L-Valine:tRNAVal ligase (AMP-forming) (EC 6.1.1.9), encoded by EMB2247.
- Adenosine 5-triphosphate + L-Tryptophan + tRNA(Trp) <=> Diphosphate, Pyrophosphate + Adenosine 5-monophosphate + L-Tryptophanyl-tRNA(Trp) in the chloroplast. L-Tryptophan -tRNA(Trp) ligase (AMP-forming) (EC 6.1.1.2), encoded by OVA4.
- Adenosine 5-triphosphate + Glutamine + tRNA(Gln) <=> Diphosphate, Pyrophosphate + Adenosine 5-monophosphate + Glutaminyl-tRNA in the chloroplast. L-glutamine:tRNA(Gln) ligase (AMP-forming) (EC 6.1.1.18), no gene assigned.
- Adenosine 5-triphosphate + L-Histidine + tRNA(His) <=> Diphosphate, Pyrophosphate + Adenosine 5-monophosphate + L-Histidyl-tRNA(His) in the chloroplast. L-histidine:tRNA(His) ligase (AMP-forming) (EC 6.1.1.21), no gene assigned.
- Adenosine 5-triphosphate + L-Leucine + tRNA(Leu) <=> Diphosphate, Pyrophosphate + Adenosine 5-monophosphate + L-Leucyl-tRNA in the chloroplast. L-leucine:tRNA(Leu) ligase (AMP-forming) (EC 6.1.1.4), no gene assigned.
- Adenosine 5-triphosphate + Phenylalanine + tRNA(Phe) <=> Diphosphate, Pyrophosphate + Adenosine 5-monophosphate + L-Phenylalanyl-tRNA(Phe) in the chloroplast. L-phenylalanine:tRNA(Ala) ligase (AMP-forming) (EC 6.1.1.20), no gene assigned.
- Adenosine 5-triphosphate + L-Threonine + tRNA(Thr) <=> Diphosphate, Pyrophosphate + Adenosine 5-monophosphate + L-Threonyl-tRNA(Thr) in the chloroplast. L-threonine:tRNA(Thr) ligase (AMP-forming) (EC 6.1.1.3), no gene assigned.
- Adenosine 5-triphosphate + L-Arginine + tRNA(Arg) => Diphosphate, Pyrophosphate + Adenosine 5-monophosphate + L-Arginyl-tRNA(Arg) in the chloroplast. L-arginine:tRNA(Arg) ligase (AMP-forming) (EC 6.1.1.19), encoded by emb1027. Imported from aragem model, gpr from Uniprot
- Adenosine 5-triphosphate + Glycine + tRNA(Gly) => Diphosphate, Pyrophosphate + Adenosine 5-monophosphate + Glycyl-tRNA(Gly) in the chloroplast. glycine:tRNA(Gly) ligase (AMP-forming) (EC 6.1.1.14), encoded by EDD1. Imported from aragem model, gpr from Uniprot
- Adenosine 5-triphosphate + Serine + tRNA(Ser) => Diphosphate, Pyrophosphate + Adenosine 5-monophosphate + L-Seryl-tRNA(Ser) in the chloroplast. L-serine:tRNA(Ser) ligase (AMP-forming) (EC 6.1.1.11), encoded by SRS. Imported from aragem model, gpr from Uniprot
- Adenosine 5-triphosphate + Lysine + tRNA(Lys) => Diphosphate, Pyrophosphate + Adenosine 5-monophosphate + L-Lysyl-tRNA in the chloroplast. L-lysine:tRNALys ligase (AMP-forming) (EC 6.1.1.6), encoded by OVA5. Imported from aragem model, gpr from Uniprot
- Adenosine 5-triphosphate + L-Asparagine + tRNA(Asn) => Diphosphate, Pyrophosphate + Adenosine 5-monophosphate + L-Asparaginyl-tRNA(Asn) in the chloroplast. L-asparagine:tRNA(Asn) ligase (AMP-forming) (EC 6.1.1.22), encoded by NS1. Imported from aragem model, gpr from Uniprot
- Adenosine 5-triphosphate + Aspartate + tRNA(Asp) => Diphosphate, Pyrophosphate + Adenosine 5-monophosphate + L-Aspartyl-tRNA(Asp) in the chloroplast. L-aspartate:tRNA(Asp) ligase (AMP-forming) (EC 6.1.1.12, 6.1.1.23), encoded by AT4G33760. Imported from aragem model, gpr from Uniprot
- Adenosine 5-triphosphate + L-Tyrosine + tRNA(Tyr) => Diphosphate, Pyrophosphate + Adenosine 5-monophosphate + L-Tyrosyl-tRNA(Tyr) in the chloroplast. L-tyrosine:tRNA(Tyr) ligase (AMP-forming) (EC 6.1.1.1), encoded by EMB2768. Imported from aragem model, gpr from Uniprot
- Adenosine 5-triphosphate + L-Proline + tRNA(Pro) => Diphosphate, Pyrophosphate + Adenosine 5-monophosphate + L-Prolyl-tRNA(Pro) in the chloroplast. L-proline:tRNA(Pro) ligase (AMP-forming) (EC 6.1.1.15), encoded by OVA6. Imported from aragem model, gpr from Uniprot
- Adenosine 5-triphosphate + Glutamate + tRNA(Gln) => Diphosphate, Pyrophosphate + Adenosine 5-monophosphate + L-Glutamyl-tRNA(Gln) in the chloroplast. L-glutamate:tRNA(Gln) ligase (AMP-forming) (EC 6.1.1.24), no gene assigned. Evidence and GPR from Uniprot or BRENDA
- H2O, water + Adenosine 5-triphosphate + Glutamine + L-Glutamyl-tRNA(Gln) => Adenosine 5-diphosphate + Orthophosphate + Glutamate + H+, proton + Glutaminyl-tRNA in the chloroplast. Glu-tRNA(Gln):L-glutamine amido-ligase (ADP-forming) (EC 6.3.5.7), encoded by AT3G25660. Evidence and GPR from Uniprot or BRENDA

Genes: EMB1030, emb1027, SYCO ARATH, EDD1, SRS, OVA5, OVA1, NS1, OVA2, EMB2247, AT4G33760, EMB2768, OVA4, OVA6, AT3G25660

Subsystem: Aminoacyl-tRNA biosynthesis